Cysteine and methionine metabolism in an organism or community that the file does not name
Subsystem of PSTv4 (gregmedlock/psy_recon), a genome-scale metabolic model of an organism or community that the file does not name. It holds 12 reactions and 12 genes.
The model file names no subsystems; reactions are grouped by the subsystem or pathway that their identifiers have in BiGG, VMH, KEGG or MetaCyc, so a group may be only a fragment of its pathway.

reaction | equation | compartment | EC | gene rule | PMID
rxn07449_c: 3-sulfolactate bisulfite-lyase | 3-Sulfolactate ⇌ Pyruvate + Sulfite | cytosol | 4.4.1.24 | PSPTO_4547 | -
rxn02229_c: 3-Mercaptopyruvate:cyanide sulfurtransferase | Sulfite + Mercaptopyruvate ⇌ H2S2O3 + Pyruvate | cytosol | 2.8.1.2 | PSPTO_0420 | -
rxn00423_c: acetyl-CoA:L-serine O-acetyltransferase | Acetyl-CoA + L-Serine → O-Acetyl-L-serine + CoA | cytosol | 2.3.1.30 | PSPTO_1421 | -
rxn00649_c: O3-acetyl-L-serine:hydrogen-sulfide 2-amino-2-carboxyethyltransferase | H2S + O-Acetyl-L-serine → Acetate + L-Cysteine | cytosol | 2.5.1.47, 2.5.1.65 | PSPTO_3902 | -
rxn05957_c: O4-succinyl-L-homoserine:hydrogen sulfide S-(3-amino-3-carboxypropyl)transferase | O-Succinyl-L-homoserine + H2S → Succinate + Homocysteine | cytosol | 2.5.1.-, 2.5.1.48 | PSPTO_3810 | -
rxn03052_c: 5-Methyltetrahydropteroyltri-L-glutamate:L-homocysteine S-methyltransferase | 5-Methyltetrahydropteroyltri-L-glutamate + Homocysteine ⇌ Tetrahydropteroyltri-L-glutamate + L-Methionine | cytosol | 2.1.1.14 | PSPTO_4179 | -
rxn00126_c: ATP:L-methionine S-adenosyltransferase | H2O + ATP + L-Methionine → Phosphate + PPi + S-Adenosyl-L-methionine + H+ | cytosol | 2.5.1.6 | PSPTO_0383 | -
rxn00127_c: S-adenosyl-L-methionine carboxy-lyase [(5-deoxy-5-adenosyl)(3-aminopropyl)methylsulfonium-forming] | S-Adenosyl-L-methionine + H+ → CO2 + S-Adenosylmethioninamine | cytosol | 4.1.1.50 | PSPTO_0598 | -
rxn01406_c: S-Adenosylmethioninamine:putrescine 3-aminopropyltransferase | S-Adenosylmethioninamine + Putrescine → 5-Methylthioadenosine + Spermidine + H+ | cytosol | 2.5.1.16 | PSPTO_2055 | -
rxn00693_c: 5-Methyltetrahydrofolate:L-homocysteine S-methyltransferase | 5-Methyltetrahydrofolate + Homocysteine ⇌ L-Methionine + Tetrahydrofolate | cytosol | 2.1.1.13 | PSPTO_2732 | -
rxn00141_c: S-Adenosyl-L-homocysteine hydrolase | H2O + S-Adenosyl-homocysteine ⇌ Homocysteine + Adenosine | cytosol | 3.3.1.1 | PSPTO_5068 | -
rxn05092_c: 1,2-dihydroxy-5-(methylthio)pent-1-en-3-one:oxygen oxidoreductase (formate-forming) | 1,2-dihydroxy-3-keto-5-methylthiopentene + O2 → 4-methylthio 2-oxobutyrate + Formate + 2 H+ | cytosol | 1.13.11.54 | PSPTO_2046 | -